Metabolic pathways - Kushneria konosiri (part 6 of 8)
KEGG pathway kus01100
Organism: Kushneria konosiri (Prokaryotes > Bacteria > other Gammaproteobacteria > Kushneria)
The steps and any description are KEGG's general ones. This genome's genes are matched to them by orthology.

## Further reactions
  L-Arogenate <=> L-Phenylalanine. L-Arogenate <=> L-Phenylalanine + H2O + CO2 (R00691, EC 4.2.1.51, 4.2.1.91). Catalysed by cyclohexadienyl dehydratase: B9G99_07950; chorismate mutase / prephenate dehydratase: B9G99_16055.
  Starch <=> D-Glucose 1-phosphate. Starch + Orthophosphate <=> Amylose + D-Glucose 1-phosphate (R02111, EC 2.4.1.1). Catalysed by 4-alpha-glucanotransferase: B9G99_02025.
  D-Glucose 1-phosphate <=> D-Glucose 6-phosphate (R08639, EC 5.4.2.2). Catalysed by phosphoglucomutase: B9G99_05510; phosphomannomutase / phosphoglucomutase: B9G99_02855.
  Hexadecanoic acid <=> Palmitoyl-CoA. ATP + Hexadecanoic acid + CoA <=> AMP + Palmitoyl-CoA + Diphosphate (R01280, EC 6.2.1.3). Catalysed by long-chain-fatty-acid---CoA ligase: B9G99_00625.
  Ubiquinone + NADH + H+ => Ubiquinol + NAD+. Ubiquinone + NADH + H+ + 4 H+ <=> Ubiquinol + NAD+ + 4 H+ (R11945, EC 7.1.1.2). Catalysed by NADH-quinone oxidoreductase subunit A: B9G99_07400; NADH-quinone oxidoreductase subunit B: B9G99_07405; NADH-quinone oxidoreductase subunit E: B9G99_07415; NADH-quinone oxidoreductase subunit F: B9G99_07420; NADH-quinone oxidoreductase subunit G: B9G99_07425; NADH-quinone oxidoreductase subunit H: B9G99_07430; NADH-quinone oxidoreductase subunit I: B9G99_07435; NADH-quinone oxidoreductase subunit J: B9G99_07440; NADH-quinone oxidoreductase subunit K: B9G99_07445; NADH-quinone oxidoreductase subunit L: B9G99_07450; NADH-quinone oxidoreductase subunit M: B9G99_07455; NADH-quinone oxidoreductase subunit N: B9G99_07460; NADH-quinone oxidoreductase subunit C/D: B9G99_07410.
  D-Ribose 5-phosphate <=> 5-Phospho-alpha-D-ribose 1-diphosphate. ATP + D-Ribose 5-phosphate <=> AMP + 5-Phospho-alpha-D-ribose 1-diphosphate (R01049, EC 2.7.6.1). Catalysed by ribose-phosphate pyrophosphokinase: B9G99_16560.
  2-Oxoadipate <=> Glutaryl-CoA. 2-Oxoadipate + CoA + NAD+ <=> Glutaryl-CoA + CO2 + NADH + H+ (R01933, EC 1.2.1.-). Catalysed by dihydrolipoyl dehydrogenase: B9G99_12885, B9G99_13060; 2-oxoglutarate dehydrogenase E2 component (dihydrolipoamide succinyltransferase): B9G99_12880.
  3-Dehydroshikimate <=> 3,4-Dihydroxybenzoate. 3-Dehydroshikimate <=> 3,4-Dihydroxybenzoate + H2O (R01627, EC 4.2.1.118). Catalysed by 3-dehydroshikimate dehydratase: B9G99_05155.
  Malonyl-[acyl-carrier protein] + Hexadecanoyl-[acp] <=> 3-Oxostearoyl-[acp]. Hexadecanoyl-[acp] + Malonyl-[acyl-carrier protein] <=> 3-Oxostearoyl-[acp] + Acyl-carrier protein + CO2 (R07762, EC 2.3.1.179, 2.3.1.41). Catalysed by 3-oxoacyl-[acyl-carrier-protein] synthase I: B9G99_02220, B9G99_03435; 3-oxoacyl-[acyl-carrier-protein] synthase II: B9G99_14010.
  3-Oxostearoyl-[acp] <=> (3R)-3-Hydroxyoctadecanoyl-[acyl-carrier protein]. 3-Oxostearoyl-[acp] + NADPH + H+ <=> (3R)-3-Hydroxyoctadecanoyl-[acyl-carrier protein] + NADP+ (R07763, EC 1.1.1.100). Catalysed by 3-oxoacyl-[acyl-carrier protein] reductase: B9G99_02230, B9G99_13910, fabG.
  (3R)-3-Hydroxyoctadecanoyl-[acyl-carrier protein] <=> (2E)-Octadecenoyl-[acp]. (3R)-3-Hydroxyoctadecanoyl-[acyl-carrier protein] <=> (2E)-Octadecenoyl-[acp] + H2O (R07764, EC 2.3.1.-, 4.2.1.-). Catalysed by 3-hydroxyacyl-[acyl-carrier-protein] dehydratase: B9G99_02670.
  Octanoic acid <=> [Lipoyl-carrier protein E2]-N6-octanoyl-L-lysine. ATP + Octanoic acid + Lipoyl-carrier protein E2 <=> [Lipoyl-carrier protein E2]-N6-octanoyl-L-lysine + AMP + Diphosphate (R12429, EC 6.3.1.20). Catalysed by lipoate---protein ligase: B9G99_05535.
  Retinol <=> Retinal. Retinol + NAD+ <=> Retinal + NADH + H+ (R02124, EC 1.1.1.1). Catalysed by S-(hydroxymethyl)glutathione dehydrogenase / alcohol dehydrogenase: B9G99_01355, B9G99_07275.
  Links beta-Carotene and Zeaxanthin. beta-Carotene + 4 Reduced ferredoxin + 2 H+ + 2 Oxygen <=> Zeaxanthin + 4 Oxidized ferredoxin + 2 H2O (R09747, EC 1.14.15.24). Catalysed by beta-carotene 3-hydroxylase: B9G99_09590.
  CoA <=> Acyl-carrier protein. CoA + Apo-[acyl-carrier protein] <=> Adenosine 3',5'-bisphosphate + Acyl-carrier protein (R01625, EC 2.7.8.7). Catalysed by enterobactin synthetase component D / holo-[acyl-carrier protein] synthase: B9G99_12095.
  Acyl-carrier protein <=> Pantetheine 4'-phosphate. Acyl-carrier protein + H2O <=> Pantetheine 4'-phosphate + Apo-[acyl-carrier protein] (R01623, EC 3.1.4.14). Catalysed by acyl carrier protein phosphodiesterase: B9G99_14635.
  Pantetheine 4'-phosphate <=> Dephospho-CoA. Dephospho-CoA + H2O <=> Pantetheine 4'-phosphate + AMP (R03036, EC 3.6.1.9). Catalysed by nucleoside triphosphate diphosphatase: B9G99_14195.
  Acetyl-CoA <=> Malonyl-CoA. Malonyl-CoA <=> Acetyl-CoA + CO2 (R00233, EC 4.1.1.9). Catalysed by malonyl-CoA decarboxylase: B9G99_15865.
  Acetoacetyl-CoA <=> Acetoacetate. Succinyl-CoA + Acetoacetate <=> Succinate + Acetoacetyl-CoA (R00410, EC 2.8.3.5). Catalysed by 3-oxoacid CoA-transferase subunit A: B9G99_04495; 3-oxoacid CoA-transferase subunit B: B9G99_04490.
  Acetoacetyl-CoA <=> (S)-3-Hydroxybutanoyl-CoA. (S)-3-Hydroxybutanoyl-CoA + NADP+ <=> Acetoacetyl-CoA + NADPH + H+ (R01976, EC 1.1.1.157). Catalysed by 3-hydroxybutyryl-CoA dehydrogenase: B9G99_06665.
  Crotonoyl-CoA <=> Butanoyl-CoA. Butanoyl-CoA + NAD+ <=> Crotonoyl-CoA + NADH + H+ (R01171, EC 1.3.1.44). Catalysed by enoyl-[acyl-carrier protein] reductase / trans-2-enoyl-CoA reductase (NAD+): B9G99_10095.
  3-Oxopropanoate <=> beta-Alanine. beta-Alanine + 2-Oxoglutarate <=> 3-Oxopropanoate + L-Glutamate (R00908, EC 2.6.1.19). Catalysed by 4-aminobutyrate aminotransferase / (S)-3-amino-2-methylpropionate transaminase / 5-aminovalerate transaminase: B9G99_05390.
  Methylmalonate <=> (R)-Methylmalonyl-CoA. Methylmalonate + CoA + ATP <=> (R)-Methylmalonyl-CoA + AMP + Diphosphate (R03383, EC 6.2.1.-). Catalysed by malonyl-CoA/methylmalonyl-CoA synthetase: B9G99_15860.
  Fumarate <=> L-Aspartate. L-Aspartate <=> Fumarate + Ammonia (R00490, EC 4.3.1.1). Catalysed by aspartate ammonia-lyase: B9G99_13610.
  L-Glutamate <=> L-Glutamine. L-Glutamine + H2O <=> L-Glutamate + Ammonia (R00256, EC 3.5.1.2, 6.3.5.5). Catalysed by glutaminase: B9G99_07075; carbamoyl-phosphate synthase large subunit: carB, B9G99_11855; carbamoyl-phosphate synthase small subunit: B9G99_03940.
  2-Oxoglutaramate <=> 2-Oxoglutarate. 2-Oxoglutaramate + H2O <=> 2-Oxoglutarate + Ammonia (R00269, EC 3.5.1.3). Catalysed by omega-amidase: B9G99_14490.
  L-Glutamate <=> D-Glutamate (R00260, EC 5.1.1.3). Catalysed by glutamate racemase: B9G99_04870.
  2-Oxoglutarate <=> L-Glutamate. 2 L-Glutamate + NADP+ <=> L-Glutamine + 2-Oxoglutarate + NADPH + H+ (R00114, EC 1.4.1.13). Catalysed by glutamate synthase (NADPH) large chain: B9G99_02450; glutamate synthase (NADPH) small chain: B9G99_02445.
  L-Glutamate <=> (S)-1-Pyrroline-5-carboxylate. (S)-1-Pyrroline-5-carboxylate + NAD+ + 2 H2O <=> L-Glutamate + NADH + H+ (R00707, EC 1.2.1.88). Catalysed by RHH-type transcriptional regulator, proline utilization regulon repressor / proline dehydrogenase / delta 1-pyrroline-5-carboxylate dehydrogenase: B9G99_13025.
  2-Oxoglutarate <=> L-Glutamate. L-Glutamate + NAD+ + H2O <=> 2-Oxoglutarate + Ammonia + NADH + H+ (R00243, EC 1.4.1.2). Catalysed by glutamate dehydrogenase: B9G99_00870.
  Glyoxylate <=> Glycolate. Glycolate + NADP+ <=> Glyoxylate + NADPH + H+ (R00465, EC 1.1.1.79). Catalysed by glyoxylate/hydroxypyruvate reductase: B9G99_06700, B9G99_10880.
  (4R)-4-Hydroxy-2-oxoglutarate <=> L-erythro-4-Hydroxyglutamate. L-erythro-4-Hydroxyglutamate + 2-Oxoglutarate <=> (4R)-4-Hydroxy-2-oxoglutarate + L-Glutamate (R05052, EC 2.6.1.1). Catalysed by aspartate aminotransferase: B9G99_06645; aspartate aminotransferase: B9G99_13415.
  L-erythro-4-Hydroxyglutamate <=> L-1-Pyrroline-3-hydroxy-5-carboxylate. L-1-Pyrroline-3-hydroxy-5-carboxylate + NAD+ + 2 H2O <=> L-erythro-4-Hydroxyglutamate + NADH + H+ (R04444, EC 1.2.1.88). Catalysed by RHH-type transcriptional regulator, proline utilization regulon repressor / proline dehydrogenase / delta 1-pyrroline-5-carboxylate dehydrogenase: B9G99_13025.
  L-erythro-4-Hydroxyglutamate <=> L-1-Pyrroline-3-hydroxy-5-carboxylate. L-1-Pyrroline-3-hydroxy-5-carboxylate + NADP+ + 2 H2O <=> L-erythro-4-Hydroxyglutamate + NADPH + H+ (R04445, EC 1.2.1.88). Catalysed by RHH-type transcriptional regulator, proline utilization regulon repressor / proline dehydrogenase / delta 1-pyrroline-5-carboxylate dehydrogenase: B9G99_13025.
  L-erythro-4-Hydroxyglutamate <=> L-4-Hydroxyglutamate semialdehyde. L-erythro-4-Hydroxyglutamate + NADH + H+ <=> L-4-Hydroxyglutamate semialdehyde + NAD+ + H2O (R05051, EC 1.2.1.88). Catalysed by RHH-type transcriptional regulator, proline utilization regulon repressor / proline dehydrogenase / delta 1-pyrroline-5-carboxylate dehydrogenase: B9G99_13025.
  (4R)-4-Hydroxy-2-oxoglutarate <=> L-erythro-4-Hydroxyglutamate. D-Aspartate + (4R)-4-Hydroxy-2-oxoglutarate <=> Oxaloacetate + L-erythro-4-Hydroxyglutamate (R05053, EC 2.6.1.21). Catalysed by D-alanine transaminase: B9G99_09510.
  L-Serine + Glyoxylate <=> Glycine + Hydroxypyruvate. L-Serine + Pyruvate <=> Hydroxypyruvate + L-Alanine (R00585, EC 2.6.1.51). Catalysed by alanine-glyoxylate transaminase / serine-glyoxylate transaminase / serine-pyruvate transaminase: B9G99_03215.
  Glycolaldehyde <=> Glycolate. Glycolaldehyde + NAD+ + H2O <=> Glycolate + NADH + H+ (R01333, EC 1.2.1.21). Catalysed by lactaldehyde dehydrogenase / glycolaldehyde dehydrogenase: B9G99_13120.
  Pyridoxine <=> Pyridoxine phosphate. ATP + Pyridoxine <=> ADP + Pyridoxine phosphate (R01909, EC 2.7.1.35). Catalysed by pyridoxine kinase: B9G99_05740.
  Glycine <=> L-Threonine. L-Threonine <=> Glycine + Acetaldehyde (R00751, EC 4.1.2.48). Catalysed by threonine aldolase: B9G99_11660.
  Oxaloacetate <=> Pyruvate. Oxaloacetate <=> Pyruvate + CO2 (R00217, EC 4.1.1.112). Catalysed by oxaloacetate decarboxylase: B9G99_04730.
  Pyruvate <=> (S)-Lactate. (S)-Lactate + 2 Ferricytochrome c <=> Pyruvate + 2 Ferrocytochrome c + 2 H+ (R00196, EC 1.1.2.3). Catalysed by L-lactate dehydrogenase (cytochrome): lldD (B9G99_06515), B9G99_13525.
  Acetate <=> Acetyl adenylate. ATP + Acetate <=> Diphosphate + Acetyl adenylate (R00316, EC 6.2.1.1). Catalysed by acetyl-CoA synthetase: B9G99_11615.
  Acetyl adenylate <=> Acetyl-CoA. Acetyl adenylate + CoA <=> AMP + Acetyl-CoA (R00236, EC 6.2.1.1). Catalysed by acetyl-CoA synthetase: B9G99_11615.
  Acetaldehyde <=> Acetate. Acetaldehyde + NAD+ + H2O <=> Acetate + NADH + H+ (R00710, EC 1.2.1.3). Catalysed by aldehyde dehydrogenase (NAD+): B9G99_06675.
  Acetaldehyde <=> Acetate. Acetaldehyde + NADP+ + H2O <=> Acetate + NADPH + H+ (R00711, EC 1.2.1.-). Catalysed by aldehyde dehydrogenase: B9G99_09820.
  (S)-Lactate <=> (R)-Lactate (R01450, EC 5.1.2.1). Catalysed by lactate racemase: B9G99_09405.
  Methylglyoxal <=> Pyruvate. Methylglyoxal + NAD+ + H2O <=> Pyruvate + NADH + H+ (R00203, EC 1.2.1.22). Catalysed by lactaldehyde dehydrogenase / glycolaldehyde dehydrogenase: B9G99_13120.
  Acetyl phosphate <=> Acetate. Acetyl phosphate + H2O <=> Acetate + Orthophosphate (R00317, EC 3.6.1.7). Catalysed by acylphosphatase: B9G99_14905.
  Pyruvate <=> Acetyl-CoA. Pyruvate + CoA + NAD+ <=> Acetyl-CoA + CO2 + NADH + H+ (R00209, EC 1.2.1.104). Catalysed by pyruvate dehydrogenase E1 component: B9G99_11565; dihydrolipoyl dehydrogenase: B9G99_12885, B9G99_13060; pyruvate dehydrogenase E2 component (dihydrolipoyllysine-residue acetyltransferase): B9G99_11570.
  Pyruvate <=> (R)-Lactate. (R)-Lactate + NAD+ <=> Pyruvate + NADH + H+ (R00704, EC 1.1.1.28). Catalysed by D-lactate dehydrogenase (quinone): B9G99_07260; D-lactate dehydrogenase: B9G99_07595.
  Pyruvate <=> L-Cysteine. L-Cysteine + H2O <=> Hydrogen sulfide + Pyruvate + Ammonia (R00782, EC 4.4.1.13). Catalysed by cysteine-S-conjugate beta-lyase: B9G99_03145.
  L-Cystine <=> Thiocysteine. L-Cystine + H2O <=> Pyruvate + Ammonia + Thiocysteine (R02408, EC 4.4.1.13). Catalysed by cysteine-S-conjugate beta-lyase: B9G99_03145.
  L-Cysteate <=> 3-Sulfopyruvate. L-Cysteate + 2-Oxoglutarate <=> 3-Sulfopyruvate + L-Glutamate (R02433, EC 2.6.1.1). Catalysed by aspartate aminotransferase: B9G99_06645; aspartate aminotransferase: B9G99_13415.
  Pyruvate <=> D-Alanine. D-Alanine + 2-Oxoglutarate <=> Pyruvate + D-Glutamate (R01148, EC 2.6.1.21). Catalysed by D-alanine transaminase: B9G99_09510.
  D-Alanine <=> D-Alanyl-D-alanine. ATP + 2 D-Alanine <=> ADP + Orthophosphate + D-Alanyl-D-alanine (R01150, EC 6.3.2.4). Catalysed by D-alanine-D-alanine ligase: B9G99_06920.
  Pyruvate <=> D-Alanine. D-Amino acid + Pyruvate <=> 2-Oxo acid + D-Alanine (R01344, EC 2.6.1.21). Catalysed by D-alanine transaminase: B9G99_09510.
  Pyruvate <=> Mercaptopyruvate. Mercaptopyruvate + Thioredoxin <=> Hydrogen sulfide + Pyruvate + Thioredoxin disulfide (R03105, EC 2.8.1.2). Catalysed by thiosulfate/3-mercaptopyruvate sulfurtransferase: B9G99_01135, B9G99_14055.
  Pyruvate <=> Acetate. Pyruvate + Ubiquinone + H2O <=> Acetate + Ubiquinol + CO2 (R03145, EC 1.2.5.1). Catalysed by pyruvate dehydrogenase (quinone): B9G99_07045.
  3-Sulfinylpyruvate <=> 3-Sulfino-L-alanine. 3-Sulfino-L-alanine + 2-Oxoglutarate <=> 3-Sulfinylpyruvate + L-Glutamate (R02619, EC 2.6.1.1). Catalysed by aspartate aminotransferase: B9G99_06645; aspartate aminotransferase: B9G99_13415.
  L-Cysteine + [Enzyme]-cysteine <=> [Enzyme]-S-sulfanylcysteine. [Enzyme]-cysteine + L-Cysteine <=> [Enzyme]-S-sulfanylcysteine + L-Alanine (R07460, EC 2.8.1.7). Catalysed by cysteine desulfurase: B9G99_10000.
  Sulfoacetaldehyde <=> 2-Hydroxyethanesulfonate. Sulfoacetaldehyde + NADPH + H+ <=> 2-Hydroxyethanesulfonate + NADP+ (R02600, EC 1.1.1.313). Catalysed by sulfoacetaldehyde reductase: B9G99_08575.
  Pyruvate <=> (R)-Lactate. (R)-Lactate + Quinone <=> Pyruvate + Hydroquinone (R11591, EC 1.1.5.12). Catalysed by D-lactate dehydrogenase (quinone): B9G99_07260.
  Mercaptopyruvate <=> L-Cysteine. L-Cysteine + 2-Oxoglutarate <=> Mercaptopyruvate + Glutamate (R00896, EC 2.6.1.1). Catalysed by aspartate aminotransferase: B9G99_06645; aspartate aminotransferase: B9G99_13415.
  Phosphoenolpyruvate <=> Pyruvate. Nucleoside triphosphate + Pyruvate <=> NDP + Phosphoenolpyruvate (R02320, EC 2.7.1.40). Catalysed by pyruvate kinase: B9G99_13785.
  Glyoxylate <=> Glycolate. Glycolate + NAD+ <=> Glyoxylate + NADH + H+ (R00717, EC 1.1.1.29). Catalysed by glycerate dehydrogenase: B9G99_14880.
  2-Oxoglutarate <=> Succinyl-CoA. 2-Oxoglutarate + CoA + NAD+ <=> Succinyl-CoA + CO2 + NADH + H+ (R08549, EC 1.2.1.105). Catalysed by 2-oxoglutarate dehydrogenase E1 component: B9G99_12875; dihydrolipoyl dehydrogenase: B9G99_12885, B9G99_13060; 2-oxoglutarate dehydrogenase E2 component (dihydrolipoamide succinyltransferase): B9G99_12880.
  D-Glutamate <=> D-Glutamine. D-Glutamine + H2O <=> D-Glutamate + Ammonia (R01579, EC 3.5.1.2). Catalysed by glutaminase: B9G99_07075.
  (3S)-Citramalyl-CoA <=> (S)-2-Methylmalate. Succinyl-CoA + (S)-2-Methylmalate <=> Succinate + (3S)-Citramalyl-CoA (R03154, EC 2.8.3.22). Catalysed by itaconate CoA-transferase: B9G99_08665.
  Succinate semialdehyde <=> 2,4-Dihydroxyhept-2-enedioate. Succinate semialdehyde + Pyruvate <=> 2,4-Dihydroxyhept-2-enedioate (R01647, EC 4.1.2.52). Catalysed by 4-hydroxy-2-oxoheptanedioate aldolase: B9G99_06305.
  2-Methylpropanoyl-CoA <=> 2-Methylprop-2-enoyl-CoA. 2-Methylpropanoyl-CoA + Acceptor <=> 2-Methylprop-2-enoyl-CoA + Reduced acceptor (R02661, EC 1.3.8.7). Catalysed by acyl-CoA dehydrogenase: B9G99_11880.
  (S)-3-Hydroxyisobutyrate <=> (S)-Methylmalonate semialdehyde. (S)-3-Hydroxyisobutyrate + NAD+ <=> (S)-Methylmalonate semialdehyde + NADH + H+ (R05066, EC 1.1.1.31). Catalysed by 3-hydroxyisobutyrate dehydrogenase: B9G99_04880, B9G99_07135.
  (S)-Methylmalonate semialdehyde <=> Methylmalonate. (S)-Methylmalonate semialdehyde + NAD+ + H2O <=> Methylmalonate + NADH + H+ (R03869, EC 1.2.1.3). Catalysed by aldehyde dehydrogenase (NAD+): B9G99_06675.
  (S)-Methylmalonate semialdehyde <=> L-3-Aminoisobutanoate. L-3-Aminoisobutanoate + 2-Oxoglutarate <=> (S)-Methylmalonate semialdehyde + L-Glutamate (R04188, EC 2.6.1.22). Catalysed by 4-aminobutyrate aminotransferase / (S)-3-amino-2-methylpropionate transaminase / 5-aminovalerate transaminase: B9G99_05390.
  (9Z,12Z,15Z)-Octadecatrienoic acid <=> Phosphatidylcholine. Phosphatidylcholine + H2O <=> 1-Acyl-sn-glycero-3-phosphocholine + (9Z,12Z,15Z)-Octadecatrienoic acid (R07859, EC 3.1.1.4). Catalysed by phospholipase A1/A2: B9G99_00715.
  (9Z,12Z,15Z)-Octadecatrienoic acid <=> Phosphatidylcholine. Phosphatidylcholine + H2O <=> 2-Acyl-sn-glycero-3-phosphocholine + (9Z,12Z,15Z)-Octadecatrienoic acid (R07860, EC 3.1.1.32). Catalysed by phospholipase A1/A2: B9G99_00715.
  D-Phenylalanine <=> Phenylpyruvate. D-Phenylalanine + 2-Oxoglutarate <=> Phenylpyruvate + D-Glutamate (R01582, EC 2.6.1.21). Catalysed by D-alanine transaminase: B9G99_09510.
  2-Phenylacetamide <=> Phenylacetic acid. 2-Phenylacetamide + H2O <=> Phenylacetic acid + Ammonia (R02540, EC 3.5.1.4). Catalysed by amidase: B9G99_07720, B9G99_09290.
  L-Phenylalanine <=> N-Acetyl-L-phenylalanine. Acetyl-CoA + L-Phenylalanine <=> CoA + N-Acetyl-L-phenylalanine (R00693, EC 2.3.1.53). Catalysed by L-phenylalanine/L-methionine N-acetyltransferase: B9G99_13340.
  L-Phenylalanine <=> 2-Phenylacetamide. L-Phenylalanine + Oxygen <=> 2-Phenylacetamide + CO2 (R00698, EC 1.11.1.21). Catalysed by catalase-peroxidase: B9G99_08850.
  Mandelonitrile <=> Prunasin. Prunasin + H2O <=> Mandelonitrile + D-Glucose (R02558, EC 3.2.1.21). Catalysed by beta-glucosidase: B9G99_04625, B9G99_07100, B9G99_07955.
  Prunasin <=> Amygdalin. Prunasin + D-Glucose <=> Amygdalin + H2O (R02985, EC 3.2.1.21). Catalysed by beta-glucosidase: B9G99_04625, B9G99_07100, B9G99_07955.
  Quercetin <=> Isoquercitrin. Isoquercitrin + H2O <=> Quercetin + beta-D-Glucose (R13065, EC 3.2.1.21). Catalysed by beta-glucosidase: B9G99_04625, B9G99_07100, B9G99_07955.
  4-Coumaryl alcohol <=> p-Hydroxyphenyl lignin (R04007, EC 1.11.1.21). Catalysed by catalase-peroxidase: B9G99_08850.
  Coniferyl alcohol <=> Guaiacyl lignin (R02596, EC 1.11.1.21). Catalysed by catalase-peroxidase: B9G99_08850.
  Sinapyl alcohol <=> Syringyl lignin (R03919, EC 1.11.1.21). Catalysed by catalase-peroxidase: B9G99_08850.
  Itaconate <=> Itaconyl-CoA. ATP + Itaconate + CoA <=> ADP + Orthophosphate + Itaconyl-CoA (R02404, EC 6.2.1.5). Catalysed by succinyl-CoA synthetase alpha subunit: B9G99_12895; succinyl-CoA synthetase beta subunit: B9G99_12890.
  Itaconate <=> Itaconyl-CoA. Succinyl-CoA + Itaconate <=> Succinate + Itaconyl-CoA (R02407, EC 2.8.3.-). Catalysed by itaconate CoA-transferase: B9G99_08665.
  D-Fructose 6-phosphate <=> D-Fructose 1,6-bisphosphate. Diphosphate + D-Fructose 6-phosphate <=> Orthophosphate + D-Fructose 1,6-bisphosphate (R00764, EC 2.7.1.90). Catalysed by ATP-dependent phosphofructokinase / diphosphate-dependent phosphofructokinase: B9G99_13680.
  D-Ribulose 5-phosphate <=> D-Ribulose. ATP + D-Ribulose <=> ADP + D-Ribulose 5-phosphate (R01526, EC 2.7.1.47). Catalysed by D-ribulokinase: B9G99_07925.
  GTP <=> GMP. GTP + H2O <=> GMP + Diphosphate (R00426, EC 3.6.1.9). Catalysed by nucleoside triphosphate diphosphatase: B9G99_14195.
  GTP <=> Guanosine 3'-diphosphate 5'-triphosphate. ATP + GTP <=> AMP + Guanosine 3'-diphosphate 5'-triphosphate (R00429, EC 2.7.6.5). Catalysed by GTP pyrophosphokinase: B9G99_14190; GTP diphosphokinase / guanosine-3',5'-bis(diphosphate) 3'-diphosphatase: B9G99_05870.
  Guanosine 3'-diphosphate 5'-triphosphate <=> Guanosine 3',5'-bis(diphosphate). Guanosine 3'-diphosphate 5'-triphosphate + H2O <=> Guanosine 3',5'-bis(diphosphate) + Orthophosphate (R03409, EC 3.6.1.11, 3.6.1.40). Catalysed by exopolyphosphatase / guanosine-5'-triphosphate,3'-diphosphate pyrophosphatase: B9G99_02635.
  Guanosine 3',5'-bis(diphosphate) <=> GDP. Guanosine 3',5'-bis(diphosphate) + H2O <=> GDP + Diphosphate (R00336, EC 3.1.7.2). Catalysed by GTP diphosphokinase / guanosine-3',5'-bis(diphosphate) 3'-diphosphatase: B9G99_05870.
  GDP <=> GTP. GTP + Pyruvate <=> GDP + Phosphoenolpyruvate (R00430, EC 2.7.1.40). Catalysed by pyruvate kinase: B9G99_13785.
  GTP <=> 3',5'-Cyclic GMP. GTP <=> 3',5'-Cyclic GMP + Diphosphate (R00434, EC 4.6.1.1). Catalysed by adenylate cyclase: B9G99_06370.
  Guanine <=> GMP. GMP + Diphosphate <=> Guanine + 5-Phospho-alpha-D-ribose 1-diphosphate (R01229, EC 2.4.2.22, 2.4.2.8). Catalysed by hypoxanthine phosphoribosyltransferase: B9G99_13825; xanthine phosphoribosyltransferase: B9G99_15560.
  Xanthine <=> Xanthosine 5'-phosphate. Xanthosine 5'-phosphate + Diphosphate <=> Xanthine + 5-Phospho-alpha-D-ribose 1-diphosphate (R02142, EC 2.4.2.22, 2.4.2.8). Catalysed by hypoxanthine phosphoribosyltransferase: B9G99_13825; xanthine phosphoribosyltransferase: B9G99_15560.
  Xanthosine 5'-phosphate <=> Xanthosine. Xanthosine 5'-phosphate + H2O <=> Xanthosine + Orthophosphate (R02719, EC 3.1.3.5). Catalysed by 5'-nucleotidase: B9G99_05365; 5'/3'-nucleotidase: B9G99_01790.
  dGTP <=> dGMP. dGTP + H2O <=> dGMP + Diphosphate (R01855, EC 3.6.1.-). Catalysed by XTP/dITP diphosphohydrolase: B9G99_05585.
  dGTP <=> Deoxyguanosine. dGTP + H2O <=> Deoxyguanosine + Triphosphate (R01856, EC 3.1.5.1). Catalysed by dGTPase: B9G99_04725.
  Deoxyguanosine <=> dGMP. dGMP + H2O <=> Deoxyguanosine + Orthophosphate (R01968, EC 3.1.3.5). Catalysed by 5'-nucleotidase: B9G99_05365; 5'/3'-nucleotidase: B9G99_01790.
  Dihydrofolate <=> Folate. Dihydrofolate + NAD+ <=> Folate + NADH + H+ (R02235, EC 1.5.1.3). Catalysed by dihydrofolate reductase: B9G99_01410.
  Folate <=> Tetrahydrofolate. Tetrahydrofolate + 2 NAD+ <=> Folate + 2 NADH + 2 H+ (R00937, EC 1.5.1.3). Catalysed by dihydrofolate reductase: B9G99_01410.
  Tetrahydrofolate <=> 10-Formyltetrahydrofolate. 10-Formyltetrahydrofolate + H2O <=> Formate + Tetrahydrofolate (R00944, EC 3.5.1.10). Catalysed by formyltetrahydrofolate deformylase: B9G99_06230, B9G99_08160, B9G99_15505.
  Folinic acid <=> 5,10-Methenyltetrahydrofolate. ATP + Folinic acid + H+ <=> ADP + Orthophosphate + 5,10-Methenyltetrahydrofolate (R02301, EC 6.3.3.2). Catalysed by 5-formyltetrahydrofolate cyclo-ligase: B9G99_06975.
  Tetrahydrofolate <=> 10-Formyltetrahydrofolate. L-Methionyl-tRNA + 10-Formyltetrahydrofolate <=> Tetrahydrofolate + N-Formylmethionyl-tRNA (R03940, EC 2.1.2.9). Catalysed by methionyl-tRNA formyltransferase: B9G99_01670, B9G99_09895.
  Tetrahydrofolate <=> 5,10-Methenyltetrahydrofolate. 5'-Phosphoribosylglycinamide + 5,10-Methenyltetrahydrofolate + H2O <=> 5'-Phosphoribosyl-N-formylglycinamide + Tetrahydrofolate (R04326, EC 2.1.2.2). Catalysed by phosphoribosylglycinamide formyltransferase 1: B9G99_16025.
  Folate <=> Tetrahydrofolate. Tetrahydrofolate + 2 NADP+ <=> Folate + 2 NADPH + 2 H+ (R00940, EC 1.5.1.3). Catalysed by dihydrofolate reductase: B9G99_01410.
  Dihydrofolate <=> Folate. Dihydrofolate + NADP+ <=> Folate + NADPH + H+ (R02236, EC 1.5.1.3). Catalysed by dihydrofolate reductase: B9G99_01410.
  Hydrogen sulfide <=> Thiosulfate. Thiosulfate + Menaquinol <=> Sulfite + Hydrogen sulfide + Menaquinone (R10149, EC 1.8.5.5). Catalysed by thiosulfate reductase / polysulfide reductase chain A: B9G99_05350.
  Thiosulfate <=> Sulfite. Thiosulfate + Cyanide ion <=> Sulfite + Thiocyanate (R01931, EC 2.8.1.1). Catalysed by thiosulfate/3-mercaptopyruvate sulfurtransferase: B9G99_01135, B9G99_14055; thiosulfate sulfurtransferase: B9G99_11960.
  P1,P4-Bis(5'-adenosyl)tetraphosphate <=> ADP. P1,P4-Bis(5'-adenosyl)tetraphosphate + H2O <=> 2 ADP (R00125, EC 3.6.1.41). Catalysed by bis(5'-nucleosyl)-tetraphosphatase (symmetrical): B9G99_11955.
  AMP <=> Adenine. AMP + H2O <=> Adenine + D-Ribose 5-phosphate (R00182, EC 3.2.2.4). Catalysed by pyrimidine/purine-5'-nucleotide nucleosidase: B9G99_15065.
  Adenosine <=> Adenine. Adenosine + Orthophosphate <=> Adenine + alpha-D-Ribose 1-phosphate (R01561, EC 2.4.2.1). Catalysed by purine-nucleoside/S-methyl-5'-thioadenosine phosphorylase / adenosine deaminase: B9G99_09645.
  AMP <=> Adenine. AMP + Diphosphate <=> Adenine + 5-Phospho-alpha-D-ribose 1-diphosphate (R00190, EC 2.4.2.7). Catalysed by adenine phosphoribosyltransferase: B9G99_15565.
  ATP <=> AMP. ATP + H2O <=> AMP + Diphosphate (R00087, EC 3.6.1.9). Catalysed by nucleoside triphosphate diphosphatase: B9G99_14195.
  ATP <=> 3',5'-Cyclic AMP. ATP <=> 3',5'-Cyclic AMP + Diphosphate (R00089, EC 4.6.1.1). Catalysed by adenylate cyclase: B9G99_06370.
  3',5'-Cyclic AMP <=> AMP. 3',5'-Cyclic AMP + H2O <=> AMP (R00191, EC 3.1.4.53). Catalysed by 3',5'-cyclic-AMP phosphodiesterase: B9G99_01260.
  dATP <=> dADP. dATP + Pyruvate <=> dADP + Phosphoenolpyruvate (R01138, EC 2.7.1.40). Catalysed by pyruvate kinase: B9G99_13785.
  dADP <=> dAMP. ATP + dAMP <=> ADP + dADP (R01547, EC 2.7.4.3). Catalysed by adenylate kinase: B9G99_11575.
  dAMP <=> Deoxyadenosine. dAMP + H2O <=> Deoxyadenosine + Orthophosphate (R02088, EC 3.1.3.5). Catalysed by 5'-nucleotidase: B9G99_05365; 5'/3'-nucleotidase: B9G99_01790.
  Deoxyadenosine <=> Deoxyinosine. Deoxyadenosine + H2O <=> Deoxyinosine + Ammonia (R02556, EC 3.5.4.4). Catalysed by adenosine deaminase: B9G99_08925.
  L-Methionine <=> L-Methionine S-oxide. L-Methionine + Thioredoxin disulfide + H2O <=> L-Methionine S-oxide + Thioredoxin (R02025, EC 1.8.4.14). Catalysed by L-methionine (R)-S-oxide reductase: B9G99_15590.
  Cob(I)yrinate a,c diamide <=> Adenosyl cobyrinate a,c diamide. Cob(I)yrinate a,c diamide + ATP <=> Adenosyl cobyrinate a,c diamide + Triphosphate (R05220, EC 2.5.1.17). Catalysed by cob(I)alamin adenosyltransferase: B9G99_13460, B9G99_14415.
  1-(5'-Phosphoribosyl)-5-amino-4-imidazolecarboxamide <=> 5-Amino-4-imidazolecarboxyamide. 1-(5'-Phosphoribosyl)-5-amino-4-imidazolecarboxamide + Diphosphate <=> 5-Amino-4-imidazolecarboxyamide + 5-Phospho-alpha-D-ribose 1-diphosphate (R04378, EC 2.4.2.7). Catalysed by adenine phosphoribosyltransferase: B9G99_15565.
  Hypoxanthine <=> Adenine. Adenine + H2O <=> Hypoxanthine + Ammonia (R01244, EC 3.5.4.2). Catalysed by adenine deaminase: B9G99_01945.
  IMP <=> Hypoxanthine. IMP + Diphosphate <=> Hypoxanthine + 5-Phospho-alpha-D-ribose 1-diphosphate (R01132, EC 2.4.2.8). Catalysed by hypoxanthine phosphoribosyltransferase: B9G99_13825.
  Dimethylallyl diphosphate <=> tRNA containing 6-isopentenyladenosine. Dimethylallyl diphosphate + tRNA adenine <=> Diphosphate + tRNA containing 6-isopentenyladenosine (R01122, EC 2.5.1.75). Catalysed by tRNA dimethylallyltransferase: B9G99_01090.
  3-Methyl-2-oxobutanoic acid <=> L-Valine. L-Valine + Pyruvate <=> 3-Methyl-2-oxobutanoic acid + L-Alanine (R01215, EC 2.6.1.66). Catalysed by alanine-synthesizing transaminase: B9G99_00815.
  D-Fructose <=> D-Fructose 6-phosphate. ATP + D-Fructose <=> ADP + D-Fructose 6-phosphate (R00760, EC 2.7.1.4). Catalysed by fructokinase: B9G99_10295.
  D-Fructose 1-phosphate <=> Glycerone phosphate. D-Fructose 1-phosphate <=> Glycerone phosphate + D-Glyceraldehyde (R02568, EC 4.1.2.13). Catalysed by fructose-bisphosphate aldolase, class I: B9G99_04395.
  D-Fructose 1-phosphate <=> D-Fructose 1,6-bisphosphate. ATP + D-Fructose 1-phosphate <=> ADP + D-Fructose 1,6-bisphosphate (R13203, EC 2.7.1.56). Catalysed by 1-phosphofructokinase: B9G99_10820.
  D-Fructose <=> D-Fructose 1-phosphate. Protein N(pi)-phospho-L-histidine + D-Fructose <=> Protein histidine + D-Fructose 1-phosphate (R03232, EC 2.7.1.202). Catalysed by fructose PTS system EIIBC or EIIC component: B9G99_10825.
  alpha-D-Glucose <=> beta-D-Glucose (R01602, EC 5.1.3.3). Catalysed by aldose 1-epimerase: B9G99_05185, B9G99_10860.
  beta-D-Glucose <=> beta-D-Glucose 6-phosphate. ATP + beta-D-Glucose <=> ADP + beta-D-Glucose 6-phosphate (R01600, EC 2.7.1.2). Catalysed by glucokinase: B9G99_02115.
  CTP <=> CMP. CTP + H2O <=> CMP + Diphosphate (R00515, EC 3.6.1.9, 3.6.1.-). Catalysed by nucleoside triphosphate diphosphatase: B9G99_14195; nucleoside triphosphate pyrophosphatase: B9G99_16405.
  CMP <=> Cytosine. CMP + H2O <=> Cytosine + D-Ribose 5-phosphate (R00510, EC 3.2.2.10). Catalysed by pyrimidine/purine-5'-nucleotide nucleosidase: B9G99_15065.
  CMP <=> Cytidine. CMP + H2O <=> Cytidine + Orthophosphate (R00511, EC 3.1.3.5). Catalysed by 5'-nucleotidase: B9G99_05365; 5'/3'-nucleotidase: B9G99_01790.
  Cytidine <=> Uridine. Cytidine + H2O <=> Uridine + Ammonia (R01878, EC 3.5.4.5). Catalysed by cytidine deaminase: B9G99_05335.
  Uracil <=> Cytosine. Cytosine + H2O <=> Uracil + Ammonia (R00974, EC 3.5.4.1). Catalysed by cytosine/creatinine deaminase: B9G99_07895.
  CDP <=> CMP. ATP + CMP <=> ADP + CDP (R00512, EC 2.7.4.25). Catalysed by CMP/dCMP kinase: B9G99_16045.
  dCTP <=> dUTP. dCTP + H2O <=> dUTP + Ammonia (R02325, EC 3.5.4.13). Catalysed by dCTP deaminase: B9G99_10720.
